One subsystem of Generated by homology with MetaCyc database (JunGeng/Microbiota-D3), a genome-scale metabolic model of Fusobacterium periodonticum: 5 reactions and 4 genes.

reaction | equation | compartment | EC | gene rule | PMID
phosphohexose isomerase;phosphoglucose isomerase;glucose-6-phosphate isomerase;Glucose-6-phosphate isomerase;glucose 6-phosphate isomerase | D-glucose-6-phosphate <-> beta-D-fructofuranose 6-phosphate | system | 5.3.1.9 | WP_008793896.1 | -
glutamine:fructose-6-phosphate amidotransferase;D-glucosamine-6-phosphate synthase;glutaminemdashfructose-6-phosphate transaminase;glucosamine:fructose-6-phosphate aminotransferase;L-glutaminemdashD-fructose-6-phosphate aminotransferase;glucosamine-fructose-6-phosphate aminotransferase | beta-D-fructofuranose 6-phosphate + L-glutamine <-> D-Glucosamine phosphate + L-glutamate | system | 2.6.1.16 | WP_005965792.1 | -
phosphoglucosamine mutase | D-Glucosamine phosphate <-> alpha-D-glucosamine 1-phosphate | system | 5.4.2.10 | WP_008794337.1 | -
glucosamine-1-phosphate N-acetyltransferase;glucosamine-1-phosphate acetyltransferase | acetyl-CoA + alpha-D-glucosamine 1-phosphate -> CoA + N-acetyl-alpha-D-glucosamine 1-phosphate + H+ | system | 2.3.1.157 | WP_008793946.1 | -
UDP-N-acetylglucosamine pyrophosphorylase;N-acetylglucosamine-1-phosphate uridylyltransferase;N-acetylglucosamine-1-phosphate uridyltransferase;UDP-N-acetylglucosamine diphosphorylase | N-acetyl-alpha-D-glucosamine 1-phosphate + H+ + UTP -> diphosphate + UDP-N-acetyl-alpha-D-glucosamine | system | 2.7.7.23 | WP_008793946.1 | -

Subsystem: UDP-N-acetyl-D-glucosamine biosynthesis I